# Biosynthesis of amino acids - Monodelphis domestica (gray short-tailed opossum)
KEGG pathway mdo01230
Organism: Monodelphis domestica (gray short-tailed opossum) (Eukaryotes > Animals > Mammals > Didelphimorphia)
Genes are placed on KEGG's reference pathway by orthology. The organism may not use every step.
Class: Pathway map

## Glycolysis, core module involving three-carbon compounds (module M00002, complete in this genome)
(1) Glycerone phosphate <=> D-Glyceraldehyde 3-phosphate. D-Glyceraldehyde 3-phosphate <=> Glycerone phosphate (R01015, EC 5.3.1.1). Catalysed by triosephosphate isomerase (TIM): TPI1 (100016284).
(2) D-Glyceraldehyde 3-phosphate <=> 3-Phospho-D-glyceroyl phosphate. D-Glyceraldehyde 3-phosphate + Orthophosphate + NAD+ <=> 3-Phospho-D-glyceroyl phosphate + NADH + H+ (R01061, EC 1.2.1.12). Catalysed by glyceraldehyde 3-phosphate dehydrogenase (phosphorylating): 100013473, 100018520, 103092722, GAPDH (751079).
(3) 3-Phospho-D-glyceroyl phosphate <=> 3-Phospho-D-glycerate. ATP + 3-Phospho-D-glycerate <=> ADP + 3-Phospho-D-glyceroyl phosphate (R01512, EC 2.7.2.3). Catalysed by phosphoglycerate kinase: PGK1 (100012797), 100014733, 100014996, 100026536, 100031601.
(4) 3-Phospho-D-glycerate <=> 2-Phospho-D-glycerate. 2-Phospho-D-glycerate <=> 3-Phospho-D-glycerate (R01518, EC 5.4.2.11). Catalysed by 2,3-bisphosphoglycerate-dependent phosphoglycerate mutase: PGAM1 (100016520), 100022730, PGAM2 (100025819), 103096982.
(5) 2-Phospho-D-glycerate <=> Phosphoenolpyruvate. 2-Phospho-D-glycerate <=> Phosphoenolpyruvate + H2O (R00658, EC 4.2.1.11). Catalysed by enolase 1/2/3: ENO1 (100010100), 100010766, ENO3 (100016569); enolase 4: ENO4 (100026928).
(6) Phosphoenolpyruvate => Pyruvate. ATP + Pyruvate <=> ADP + Phosphoenolpyruvate (R00200, EC 2.7.1.40). Catalysed by pyruvate kinase: PKM (100017841); pyruvate kinase isozymes R/L: PKLR (100022269).

## Urea cycle (module M00029, complete in this genome)
(1) Ammonia => Carbamoyl phosphate. 2 ATP + Ammonia + CO2 + H2O <=> 2 ADP + Orthophosphate + Carbamoyl phosphate (R00149, EC 6.3.4.16). Catalysed by carbamoyl-phosphate synthase (ammonia): CPS1 (100015090).
(2) Carbamoyl phosphate + L-Ornithine => L-Citrulline. Carbamoyl phosphate + L-Ornithine <=> Orthophosphate + L-Citrulline (R01398, EC 2.1.3.3). Catalysed by ornithine carbamoyltransferase: OTC (100029215).
(3) L-Citrulline + L-Aspartate => N-(L-Arginino)succinate. ATP + L-Citrulline + L-Aspartate <=> AMP + Diphosphate + N-(L-Arginino)succinate (R01954, EC 6.3.4.5). Catalysed by argininosuccinate synthase: ASS1 (100013289).
(4) N-(L-Arginino)succinate => L-Arginine + Fumarate. N-(L-Arginino)succinate <=> Fumarate + L-Arginine (R01086, EC 4.3.2.1). Catalysed by argininosuccinate lyase: ASL (100010118).
(5) L-Arginine => L-Ornithine + Urea. L-Arginine + H2O <=> L-Ornithine + Urea (R00551, EC 3.5.3.1). Catalysed by arginase: ARG2 (100023225), ARG1 (100031015).

## Pentose phosphate pathway, non-oxidative phase, fructose-6P => ribose-5P (module M00007, complete in this genome)
(1) D-Fructose 6-phosphate + D-Glyceraldehyde 3-phosphate <=> D-Erythrose 4-phosphate + D-Xylulose 5-phosphate (R01067, EC 2.2.1.1). Catalysed by transketolase: TKT (100014601), TKTL1 (100029715).
(2) D-Erythrose 4-phosphate + D-Fructose 6-phosphate <=> Sedoheptulose 7-phosphate + D-Glyceraldehyde 3-phosphate. Sedoheptulose 7-phosphate + D-Glyceraldehyde 3-phosphate <=> D-Erythrose 4-phosphate + D-Fructose 6-phosphate (R08575, EC 2.2.1.2). Catalysed by transaldolase: TALDO1 (100030217).
(3) Sedoheptulose 7-phosphate + D-Glyceraldehyde 3-phosphate <=> D-Ribose 5-phosphate + D-Xylulose 5-phosphate (R01641, EC 2.2.1.1). Catalysed by transketolase: TKT, TKTL1.
(4) D-Xylulose 5-phosphate <=> D-Ribulose 5-phosphate. D-Ribulose 5-phosphate <=> D-Xylulose 5-phosphate (R01529, EC 5.1.3.1). Catalysed by ribulose-phosphate 3-epimerase: RPE (100013218), 100018804, 100021737.
(5) D-Ribulose 5-phosphate <=> D-Ribose 5-phosphate. D-Ribose 5-phosphate <=> D-Ribulose 5-phosphate (R01056, EC 5.3.1.6). Catalysed by ribose 5-phosphate isomerase A: RPIA (100029497).

## Serine biosynthesis, glycerate-3P => serine (module M00020, complete in this genome)
(1) 3-Phospho-D-glycerate <=> 3-Phosphonooxypyruvate. 3-Phospho-D-glycerate + NAD+ <=> 3-Phosphonooxypyruvate + NADH + H+ (R01513, EC 1.1.1.95). Catalysed by D-3-phosphoglycerate dehydrogenase / 2-oxoglutarate reductase: PHGDH (100012806).
(2) 3-Phosphonooxypyruvate <=> O-Phospho-L-serine. O-Phospho-L-serine + 2-Oxoglutarate <=> 3-Phosphonooxypyruvate + L-Glutamate (R04173, EC 2.6.1.52). Catalysed by phosphoserine aminotransferase: PSAT1 (100012719).
(3) O-Phospho-L-serine => L-Serine. O-Phospho-L-serine + H2O <=> L-Serine + Orthophosphate (R00582, EC 3.1.3.3). Catalysed by phosphoserine phosphatase: PSPH (100010308).

## Proline biosynthesis, glutamate => proline (module M00015, complete in this genome)
(1) L-Glutamate => L-Glutamyl 5-phosphate. ATP + L-Glutamate <=> ADP + L-Glutamyl 5-phosphate (R00239, EC 2.7.2.11). Catalysed by delta-1-pyrroline-5-carboxylate synthetase: ALDH18A1 (100023017).
(2) L-Glutamyl 5-phosphate => L-Glutamate 5-semialdehyde. L-Glutamate 5-semialdehyde + Orthophosphate + NADP+ <=> L-Glutamyl 5-phosphate + NADPH + H+ (R03313, EC 1.2.1.41). Catalysed by delta-1-pyrroline-5-carboxylate synthetase: ALDH18A1.
(3) L-Glutamate 5-semialdehyde => (S)-1-Pyrroline-5-carboxylate. L-Glutamate 5-semialdehyde <=> (S)-1-Pyrroline-5-carboxylate + H2O (R03314). Non-enzymatic.
(4) (S)-1-Pyrroline-5-carboxylate => L-Proline. L-Proline + NADP+ <=> (S)-1-Pyrroline-5-carboxylate + NADPH + H+ (R01251, EC 1.5.1.2). Catalysed by pyrroline-5-carboxylate reductase: PYCR3 (100016890), PYCR1 (100025433), PYCR2 (100025847).

## Cysteine biosynthesis, homocysteine + serine => cysteine (module M00338, complete in this genome)
(1) L-Serine + L-Homocysteine => L-Cystathionine. L-Serine + L-Homocysteine <=> L-Cystathionine + H2O (R01290, EC 4.2.1.22). Catalysed by cystathionine beta-synthase: CBS (100024374).
(2) L-Cystathionine => L-Cysteine. L-Cystathionine + H2O <=> L-Cysteine + Ammonia + 2-Oxobutanoate (R01001, EC 4.4.1.1). Catalysed by cystathionine gamma-lyase: CTH (100029728).

## Citrate cycle, first carbon oxidation, oxaloacetate => 2-oxoglutarate (module M00010, partly present)
(1) Oxaloacetate + Acetyl-CoA => Citrate. Reaction R00351. No gene is listed for this step.
(2) Citrate => Isocitrate. Citrate <=> cis-Aconitate + H2O (R01325, EC 4.2.1.3). Catalysed by aconitate hydratase: ACO1 (100016997), ACO2 (100028766). Then: Isocitrate <=> cis-Aconitate + H2O (R01900, EC 4.2.1.3). Catalysed by aconitate hydratase: ACO1, ACO2. Alternatively: Citrate <=> Isocitrate (R01324, EC 4.2.1.3). Catalysed by aconitate hydratase: ACO1, ACO2.
(3) Isocitrate => 2-Oxoglutarate. Isocitrate + NADP+ <=> Oxalosuccinate + NADPH + H+ (R01899, EC 1.1.1.42). Catalysed by isocitrate dehydrogenase: IDH2 (100015156), IDH1 (751083). Then: Oxalosuccinate <=> 2-Oxoglutarate + CO2 (R00268, EC 1.1.1.42). Catalysed by isocitrate dehydrogenase: IDH2, IDH1. Alternatively: Isocitrate + NADP+ <=> 2-Oxoglutarate + CO2 + NADPH + H+ (R00267, EC 1.1.1.42). Catalysed by isocitrate dehydrogenase: IDH2, IDH1. Alternatively: Isocitrate + NAD+ <=> 2-Oxoglutarate + CO2 + NADH + H+ (R00709, EC 1.1.1.41). Catalysed by isocitrate dehydrogenase (NAD+): IDH3A (100012825), IDH3B (100017654), IDH3G (100027983).

## Further reactions
- 3-Methyl-2-oxobutanoic acid <=> L-Valine. L-Valine + 2-Oxoglutarate <=> 3-Methyl-2-oxobutanoic acid + L-Glutamate (R01214, EC 2.6.1.42). Catalysed by branched-chain amino acid aminotransferase: BCAT1 (100010344).
- (S)-3-Methyl-2-oxopentanoic acid <=> L-Isoleucine. L-Isoleucine + 2-Oxoglutarate <=> (S)-3-Methyl-2-oxopentanoic acid + L-Glutamate (R02199, EC 2.6.1.42). Catalysed by branched-chain amino acid aminotransferase: BCAT1.
- L-Homocysteine => L-Methionine. 5-Methyltetrahydrofolate + L-Homocysteine <=> Tetrahydrofolate + L-Methionine (R00946, EC 2.1.1.13). Catalysed by 5-methyltetrahydrofolate--homocysteine methyltransferase: MTR (100028236).
- L-Glutamate => N-Acetyl-L-glutamate. Acetyl-CoA + L-Glutamate <=> CoA + N-Acetyl-L-glutamate (R00259, EC 2.3.1.1). Catalysed by N-acetylglutamate synthase: NAGS (100022816).
- L-Threonine => 2-Oxobutanoate. L-Threonine <=> 2-Oxobutanoate + Ammonia (R00996, EC 4.3.1.19). Catalysed by threonine dehydratase: 103105655; L-serine/L-threonine ammonia-lyase: SDSL (100028443), SDS (100028456).
- L-Methionine => S-Adenosyl-L-methionine. Orthophosphate + Diphosphate + S-Adenosyl-L-methionine <=> ATP + L-Methionine + H2O (R00177, EC 2.5.1.6). Catalysed by S-adenosylmethionine synthetase: MAT1A (100012907), MAT2A (100018803), MAT2B (100026003).
- N-Acetylornithine => L-Ornithine. N-Acetylornithine + H2O <=> Acetate + L-Ornithine (R00669, EC 3.5.1.14). Catalysed by aminoacylase: ACY1 (100031141).
- D-Fructose 6-phosphate <=> D-Fructose 1,6-bisphosphate. ATP + D-Fructose 6-phosphate <=> ADP + D-Fructose 1,6-bisphosphate (R00756, EC 2.7.1.11). Catalysed by 6-phosphofructokinase 1: PFKP (100022041), PFKL (100023492).
- D-Fructose 1,6-bisphosphate <=> D-Glyceraldehyde 3-phosphate. D-Fructose 1,6-bisphosphate <=> Glycerone phosphate + D-Glyceraldehyde 3-phosphate (R01068, EC 4.1.2.13). Catalysed by fructose-bisphosphate aldolase, class I: ALDOA (100014226), ALDOB (100017515), ALDOC (100019791).
- Phenylpyruvate => L-Phenylalanine. L-Phenylalanine + 2-Oxoglutarate <=> Phenylpyruvate + L-Glutamate (R00694, EC 2.6.1.1). Catalysed by aspartate aminotransferase, cytoplasmic: GOT1 (100020894), GOT1L1 (100032942); aspartate aminotransferase, mitochondrial: GOT2 (100024896).
- 3-(4-Hydroxyphenyl)pyruvate => L-Tyrosine. L-Tyrosine + 2-Oxoglutarate <=> 3-(4-Hydroxyphenyl)pyruvate + L-Glutamate (R00734, EC 2.6.1.1). Catalysed by aspartate aminotransferase, cytoplasmic: GOT1, GOT1L1; aspartate aminotransferase, mitochondrial: GOT2.
- D-Ribose 5-phosphate => 5-Phospho-alpha-D-ribose 1-diphosphate. ATP + D-Ribose 5-phosphate <=> AMP + 5-Phospho-alpha-D-ribose 1-diphosphate (R01049, EC 2.7.6.1). Catalysed by ribose-phosphate pyrophosphokinase: PRPS1 (100014432), PRPS2 (100017982).
- Pyruvate => Oxaloacetate. ATP + Pyruvate + HCO3- <=> ADP + Orthophosphate + Oxaloacetate (R00344, EC 6.4.1.1). Catalysed by pyruvate carboxylase: PC (100015028).
- L-Aspartate <=> Oxaloacetate. L-Aspartate + 2-Oxoglutarate <=> Oxaloacetate + L-Glutamate (R00355, EC 2.6.1.1). Catalysed by aspartate aminotransferase, cytoplasmic: GOT1, GOT1L1; aspartate aminotransferase, mitochondrial: GOT2.
- L-Glutamate => L-Glutamine. ATP + L-Glutamate + Ammonia <=> ADP + Orthophosphate + L-Glutamine (R00253, EC 6.3.1.2). Catalysed by glutamine synthetase: GLUL (100017907).
- Glycine <=> L-Serine. 5,10-Methylenetetrahydrofolate + Glycine + H2O <=> Tetrahydrofolate + L-Serine (R00945, EC 2.1.2.1). Catalysed by glycine hydroxymethyltransferase: SHMT1 (100029356).
- L-Serine => Pyruvate. L-Serine <=> Pyruvate + Ammonia (R00220, EC 4.3.1.17, 4.3.1.19). Catalysed by threonine dehydratase: 103105655; L-serine/L-threonine ammonia-lyase: SDSL, SDS.
- 2-Oxoglutarate <=> L-Glutamate. L-Alanine + 2-Oxoglutarate <=> Pyruvate + L-Glutamate (R00258, EC 2.6.1.2). Catalysed by alanine transaminase: GPT2 (100012906), GPT (100019438).
- (S)-1-Pyrroline-5-carboxylate => L-Proline. L-Proline + NAD+ <=> (S)-1-Pyrroline-5-carboxylate + NADH + H+ (R01248, EC 1.5.1.2). Catalysed by pyrroline-5-carboxylate reductase: PYCR3, PYCR1, PYCR2.
- L-Phenylalanine => L-Tyrosine. Tetrahydrobiopterin + L-Phenylalanine + Oxygen <=> Dihydrobiopterin + L-Tyrosine + H2O (R01795, EC 1.14.16.1). Catalysed by phenylalanine-4-hydroxylase: PAH (100021400).
- L-Leucine <=> 4-Methyl-2-oxopentanoate. L-Leucine + 2-Oxoglutarate <=> 4-Methyl-2-oxopentanoate + L-Glutamate (R01090, EC 2.6.1.42). Catalysed by branched-chain amino acid aminotransferase: BCAT1.

## Modules complete in this genome
- Serine biosynthesis, glycerate-3P => serine (M00020)
- Urea cycle (M00029)
- Cysteine biosynthesis, homocysteine + serine => cysteine (M00338)
- Glycolysis, core module involving three-carbon compounds (M00002)
- PRPP biosynthesis, ribose-5P => PRPP (M00005)
- Pentose phosphate pathway, non-oxidative phase, fructose-6P => ribose-5P (M00007)
- Proline biosynthesis, glutamate => proline (M00015)
- Arginine biosynthesis, ornithine => arginine (M00844)
